One subsystem of KBase model GCF_002075285.2, a genome-scale metabolic model of Halomicronema hongdechloris C2206: 7 reactions and 4 genes.
The model file names no subsystems; reactions are grouped by the subsystem or pathway that their identifiers have in BiGG, VMH, KEGG or MetaCyc, so a group may be only a fragment of its pathway.

reaction | equation | compartment | EC | gene rule | PMID
LL-2,6-Diaminoheptanedioate 2-epimerase | LL-2,6-Diaminopimelate <-> meso-2,6-Diaminopimelate | cytosol | 5.1.1.7 | XM38_RS14690 | -
UDP-N-acetylmuramoyl-L-alanyl-D-glutamate:(L)-meso-2,6-diaminoheptanedioate gamma-ligase (ADP-forming) | ATP + meso-2,6-Diaminopimelate + UDP-N-acetylmuramoyl-L-alanyl-D-glutamate -> ADP + Phosphate + H+ + UDP-N-acetylmuramoyl-L-alanyl-D-gamma-glutamyl-meso-2-6-diaminopimelate | cytosol | 6.3.2.13 | XM38_RS20465 | -
UDP-N-acetylmuramoyl-L-alanyl-D-glutamyl-meso-2,6-diaminoheptanedioate:D-alanyl-D-alanine ligase(ADP-forming) | ATP + Ala-Ala + UDP-N-acetylmuramoyl-L-alanyl-D-gamma-glutamyl-meso-2-6-diaminopimelate -> ADP + Phosphate + H+ + UDP-N-acetylmuramoyl-L-alanyl-D-glutamyl-6-carboxy-L-lysyl-D-alanyl- D-alanine | cytosol | 6.3.2.10, 6.3.2.15 | - | -
meso-2,6-diaminoheptanedioate carboxy-lyase (L-lysine-forming) | H+ + meso-2,6-Diaminopimelate -> CO2 + L-Lysine | cytosol | 4.1.1.20 | XM38_RS00900 | -
rxn03012 | L-2-Amino-6-oxopimelate -> H2O + H+ + tetrahydrodipicolinate | cytosol | 3.5.99.- | - | -
LL-2,6-diaminoheptanedioate:2-oxoglutarate aminotransferase | 2-Oxoglutarate + LL-2,6-Diaminopimelate <-> H2O + L-Glutamate + H+ + tetrahydrodipicolinate | cytosol | 2.6.1.83 | XM38_RS20445 | -
2,3,4,5-Tetrahydrodipicolinate:NADP+ oxidoreductase | NADPH + H+ + Dihydrodipicolinate -> NADP + tetrahydrodipicolinate | cytosol | 1.3.1.26 | - | -

Genes: XM38_RS14690, XM38_RS20465, XM38_RS00900, XM38_RS20445

Subsystem: Lysine biosynthesis